HOT1A3_annotate_genome_gapfill_model_SEED_model (wosnat/HOT1A3-model): Glyoxylate and dicarboxylate metabolism
Organism: an organism or community that the file does not name
11 reactions and 17 genes.
The model file names no subsystems; reactions are grouped by the subsystem or pathway that their identifiers have in BiGG, VMH, KEGG or MetaCyc, so a group may be only a fragment of its pathway.

- Isocitrate => Succinate + Glyoxalate in the cytosol_0. isocitrate glyoxylate lyase succinate forming (EC 4.1.3.1), encoded by ACZ81_RS13685.
- 4-Hydroxy-2-oxoglutarate <=> Pyruvate + Glyoxalate in the cytosol_0. 4 hydroxy 2 oxoglutarate glyoxylate lyase pyruvate forming (EC 4.1.3.16, 4.1.3.42), encoded by ACZ81_RS11890 or ACZ81_RS11735.
- NAD + Glycerate <=> NADH + H+ + Tartronate semialdehyde in the cytosol_0. Glycerate NAD plus oxidoreductase (EC 1.1.1.60), encoded by ACZ81_RS09945.
- NADP + Glycerate <=> NADPH + H+ + Tartronate semialdehyde in the cytosol_0. Glycerate NADP plus oxidoreductase (EC 1.1.1.60), encoded by ACZ81_RS09945.
- L-erythro-3-Methylmalyl-CoA <=> H2O + Mesaconyl-CoA in the cytosol_0. rxn03440 (EC 4.2.1.148), encoded by ACZ81_RS02650 or ACZ81_RS06280 or ACZ81_RS06160 or ACZ81_RS08650 or ACZ81_RS12490 or ACZ81_RS11020.
- H+ + Oxalate => CO2 + Formate in the cytosol_0. Oxalate carboxy-lyase (EC 4.1.1.2), encoded by ACZ81_RS10640.
- NAD + Formate => NADH + CO2 in the cytosol_0. Formate:NAD+ oxidoreductase (EC 1.17.1.9, 1.2.1.2), encoded by ACZ81_RS08470.
- H2O + 10-Formyltetrahydrofolate => Formate + H+ + Tetrahydrofolate in the cytosol_0. 10-Formyltetrahydrofolate amidohydrolase (EC 3.5.1.10), encoded by ACZ81_RS01760.
- NAD + Glycine + Tetrahydrofolate => NADH + CO2 + NH3 + 5-10-Methylenetetrahydrofolate in the cytosol_0. glycine synthase (EC 1.4.4.2, 1.8.1.4, 2.1.2.10), encoded by ACZ81_RS10825.
- 2-Oxoglutarate + L-Glutamine + 2 H+ + 2 Reducedferredoxin => 2 L-Glutamate + 2 Oxidizedferredoxin in the cytosol_0. L-Glutamate:ferredoxin oxidoreductase (transaminating) (EC 1.4.7.1), encoded by ACZ81_RS10350.
- H2O + 2-Phosphoglycolate => Phosphate + Glycolate in the cytosol_0. 2-Phosphoglycolate phosphohydrolase (EC 3.1.3.18), encoded by ACZ81_RS10880 or ACZ81_RS08530.